Reactions with no subsystem in an organism that the file does not name
Subsystem of Published model iCA1273, a genome-scale metabolic model of an organism that the file does not name. It holds 88 reactions and 49 genes.

1. aldehyde dehydrogenase phenylacetaldehyde NAD
   H2O + NAD+ + Phenylacetaldehyde -> 2 H+ + Nicotinamide adenine dinucleotide reduced + Phenylacetic acid  (cytosol)
   Genes: ECW_m1519

2. DsbCglutathione thiotransferase
   protein disulfide isomerase II oxidized + 2 Reduced glutathione -> protein disulfide isomerase II reduced + Oxidized glutathione  (periplasm)
   Genes: ECW_m3146

3. DsbD reductase
   fused thiol disulfide interchange protein oxidized + Reduced thioredoxin -> fused thiol disulfide interchange protein reduced + Oxidized thioredoxin  (cytosol)
   Genes: (ECW_m4497 and ECW_m4079) or (ECW_m4497 and ECW_m2811)

4. DsbGglutathione thiotransferase
   periplasmic disulfide isomerase/thiol disulphide oxidase oxidized + 2 Reduced glutathione -> periplasmic disulfide isomerase/thiol disulphide oxidase reduced + Oxidized glutathione  (periplasm)
   Genes: ECW_m0660

5. flavodoxin reductase NADPH, EC 1.19.1.1, 1.19.1.
   flavodoxin oxidized + H+ + Nicotinamide adenine dinucleotide phosphate reduced -> flavodoxin reduced + NADP+  (cytosol)
   Genes: (ECW_m0737 and ECW_m4276) or (ECW_m3148 and ECW_m4276)

6. fructokinase
   ATP + D Fructose -> ADP + D Fructose 6 phosphate  (cytosol)
   Genes: ECW_m2595

7. glutaredoxin reductase, EC 1.8.4.2
   glutaredoxin oxidized + 2 Reduced glutathione -> glutaredoxin reduced + Oxidized glutathione  (cytosol)
   Genes: ECW_m3889 or ECW_m0957 or ECW_m1821 or ECW_m1171

8. 3 ketoacyl CoA thiolase
   3 Oxohexanoyl CoA + CoA -> Acetyl CoA + Butanoyl CoA  (cytosol)
   Genes: ECW_m4145 or ECW_m2530

9. 3 ketoacyl CoA thiolase
   3 Oxooctanoyl CoA + CoA -> Acetyl CoA + Hexanoyl CoA n C6 0CoA  (cytosol)
   Genes: ECW_m2530 or ECW_m4145

10. 3 ketoacyl CoA thiolase
   3 Oxodecanoyl CoA + CoA -> Acetyl CoA + Octanoyl CoA n C8 0CoA  (cytosol)
   Genes: ECW_m2530 or ECW_m4145

11. 3 ketoacyl CoA thiolase
   3 Oxododecanoyl CoA + CoA -> Acetyl CoA + Decanoyl CoA n C10 0CoA  (cytosol)
   Genes: ECW_m2530 or ECW_m4145

12. 3 ketoacyl CoA thiolase
   3 Oxotetradecanoyl CoA + CoA -> Acetyl CoA + Dodecanoyl CoA n C12 0CoA  (cytosol)
   Genes: ECW_m4145 or ECW_m2530

13. 3 ketoacyl CoA thiolase
   3 Oxohexadecanoyl CoA + CoA -> Acetyl CoA + Tetradecanoyl CoA n C14 0CoA  (cytosol)
   Genes: ECW_m4145 or ECW_m2530

14. 3 ketoacyl CoA thiolase
   3 Oxooctadecanoyl CoA + CoA -> Acetyl CoA + Palmitoyl CoA n C16 0CoA  (cytosol)
   Genes: ECW_m4145 or ECW_m2530

15. Octadecenoyl coa cis trans isomerization
   Octadecenoyl CoA n C18 1CoA -> trans Octadec 2 enoyl CoA  (cytosol)
   Genes: ECW_m4146

16. Phosphonate hydrogenase periplasm
   H2O + Phosphonate -> H2 + Phosphate  (periplasm)
   Genes: ECW_m0453

17. superoxide dismutase, EC 1.15.1.1
   Hydrogen peroxide + O2 -> 2 H+ + 2 Superoxide anion  (periplasm)
   Genes: ECW_m1814 Closed in the default model.

18. tetradecenoyl coa cis trans isomerization
   Tetradecenoyl CoA n C14 1CoA -> trans Tetradec 2 enoyl CoA  (cytosol)
   Genes: ECW_m4146

19. Valine pyruvate aminotransferase
   3 Methyl 2 oxobutanoate + L Alanine -> Pyruvate + L Valine  (cytosol)
   Genes: ECW_m3846

20. E coli biomass objective function iCA1273 core with 5981 GAM estimate
   0.000223 10 Formyltetrahydrofolate [cytosol] + 0.000223 2 Octaprenyl 6 hydroxyphenol [cytosol] + 0.5137 L Alanine [cytosol] + 0.000223 S Adenosyl L methionine [cytosol] + 0.2958 L Arginine [cytosol] + 0.2411 L Asparagine [cytosol] + 0.2411 L Aspartate [cytosol] + 59.984 ATP [cytosol] + 0.004737 Calcium [cytosol] + 0.004737 Chloride [cytosol] + 0.000576 CoA [cytosol] + 0.003158 Co2+ [cytosol] + 0.1335 CTP [cytosol] + 0.003158 Cu2+ [cytosol] + 0.09158 L Cysteine [cytosol] + 0.02617 dATP [cytosol] + 0.02702 dCTP [cytosol] + 0.02702 dGTP [cytosol] + 0.02617 dTTP [cytosol] + 0.000223 FAD [cytosol] + 0.007106 Fe2+ [cytosol] + 0.007106 Fe3+ [cytosol] + 0.2632 L Glutamine [cytosol] + 0.2632 L Glutamate [cytosol] + 0.6126 Glycine [cytosol] + 0.2151 GTP [cytosol] + 54.462 H2O [cytosol] + 0.09474 L Histidine [cytosol] + 0.2905 L Isoleucine [cytosol] + 0.1776 potassium [cytosol] + 0.4505 L Leucine [cytosol] + 0.01945 2 3 2'3' Tetrakis beta hydroxymyristoyl D glucosaminyl 1 6 beta D glucosamine 1 4' bisphosphate [periplasm] + 0.3432 L Lysine [cytosol] + 0.1537 L Methionine [cytosol] + 0.007895 magnesium [cytosol] + 0.000223 5 10 Methylenetetrahydrofolate [cytosol] + 0.003158 Mn2+ [cytosol] + 0.003158 Molybdate [cytosol] + 0.01389 two disacharide linked murein units pentapeptide crosslinked tetrapeptide A2pm >D ala middle of chain [periplasm] + 0.001831 NAD+ [cytosol] + 0.000447 NADP+ [cytosol] + 0.011843 Ammonium [cytosol] + 0.02233 phosphatidylethanolamine dihexadecanoyl n C16 0 [cytosol] + 0.04148 phosphatidylethanolamine dihexadecanoyl n C16 0 [periplasm] + 0.02632 phosphatidylethanolamine dihexadec 9enoyl n C16 1 [cytosol] + 0.04889 phosphatidylethanolamine dihexadec 9enoyl n C16 1 [periplasm] + 0.1759 L Phenylalanine [cytosol] + 0.000223 Protoheme [cytosol] + 0.2211 L Proline [cytosol] + 0.000223 Pyridoxal 5' phosphate [cytosol] + 0.000223 Riboflavin [cytosol] + 0.2158 L Serine [cytosol] + 0.000223 Siroheme [cytosol] + 0.003948 Sulfate [cytosol] + 0.000223 5 6 7 8 Tetrahydrofolate [cytosol] + 0.000223 Thiamine diphosphate [cytosol] + 0.2537 L Threonine [cytosol] + 0.05684 L Tryptophan [cytosol] + 0.1379 L Tyrosine [cytosol] + 5.5e-05 Undecaprenyl diphosphate [cytosol] + 0.1441 UTP [cytosol] + 0.4232 L Valine [cytosol] + 0.003158 Zinc [cytosol] -> 59.81 ADP [cytosol] + 59.81 H+ [cytosol] + 59.806 Phosphate [cytosol] + 0.7739 Diphosphate [cytosol]

21. HPA monooxygenase
   4 Hydroxyphenylacetic acid + H+ + Nicotinamide adenine dinucleotide reduced + O2 -> 3 4 Dihydroxyphenylacetic acid + H2O + NAD+  (cytosol)
   Genes: ECW_m4704 and ECW_m4705

22. HPC 2 3 dioxygenase
   3 4 Dihydroxyphenylacetic acid + O2 -> 5 Carboxymethyl 2 hydroxymuconic semialdehyde  (cytosol)
   Genes: ECW_m4711

23. CHMS dehydrogenase
   5 Carboxymethyl 2 hydroxymuconic semialdehyde + H2O + NAD+ -> 5 Carboxymethyl 2 hydroxymuconiC ACID + H+ + Nicotinamide adenine dinucleotide reduced  (cytosol)
   Genes: ECW_m4712

24. CHM isomerase
   5 Carboxymethyl 2 hydroxymuconiC ACID <-> 5 oxo pent 3 ene 1 2 5 tricarboxylic acid  (cytosol)
   Genes: ECW_m4710

25. OPET isomerase
   2 hydroxy hepta 2 4 diene 1 7 dioic acid <-> 2 oxo hept 3 ene 1 7 dioic acid  (cytosol)
   Genes: ECW_m4713

26. hydratase
   H2O + 2 hydroxy hepta 2 4 diene 1 7 dioic acid -> 2 4 dihydroxy hept 2 ene 1 7 dioic acid  (cytosol)
   Genes: ECW_m4709

27. HHED aldolase
   2 4 dihydroxy hept 2 ene 1 7 dioic acid -> Pyruvate + Succinic semialdehyde  (cytosol)
   Genes: ECW_m4708

28. Phenylacetyl CoA oxygenase/reductase
   H2 + O2 + Phenylacetyl CoA -> 1 2 Dihydroxy 1 2 dihydrophenylacetyl CoA  (cytosol)
   Genes: (ECW_m1522 and ECW_m1523 and ECW_m1524 and ECW_m1525 and ECW_m1526) or (ECW_m1522 and ECW_m1523 and ECW_m1524 and ECW_m1525)

29. dihydrophenylacetyl CoA Hydratase
   1 2 Dihydroxy 1 2 dihydrophenylacetyl CoA -> 2 Hydroxyphenylacetyl CoA + H2O  (cytosol)

30. dihydrophenylacetyl CoA Hydratase
   2 3 Dihydroxy 2 3 dihydrophenylacetyl CoA -> 3 Hydroxyphenylacetyl CoA + H2O  (cytosol)

31. phosphoethanolamine transferase c C16 1
   2 3 2'3' Tetrakis beta hydroxymyristoyl D glucosaminyl 1 6 beta D glucosamine 1 4' bisphosphate + phosphatidylethanolamine dihexadec 9enoyl n C16 1 -> 1 2 Diacyl sn glycerol dihexadec 9 enoyl n C16 1 + 1' Phosphoethanolamin lipidIVa  (periplasm)
   Genes: ECW_m3813

32. phosphoethanolamine transferase c C16 1
   1' Phosphoethanolamin lipidIVa + phosphatidylethanolamine dihexadec 9enoyl n C16 1 -> 1 2 Diacyl sn glycerol dihexadec 9 enoyl n C16 1 + 1' 4' bisphosphoethanolamin lipidIVa  (periplasm)
   Genes: ECW_m3813

33. diphosphoethanolamine lipid IVa transport via vector periplasm to extracellular
   1' 4' bisphosphoethanolamin lipidIVa + periplasmic lipid A binding protein -> 1' 4' bisphosphoethanolamin lipidIVa  (periplasm)
   Genes: (ECW_m3473 and ECW_m4621 and ECW_m4622) or (ECW_m3473 and ECW_m4621 and ECW_m4622 and ECW_m3471)

34. phosphoethanolamine transferase c C18 1
   1' Phosphoethanolamin lipidIVa + phosphatidylethanolamine dioctadec 11 enoyl n C18 1 -> 1 2 Diacyl sn glycerol dioctadec 11 enoyl n C18 1 + 1' 4' bisphosphoethanolamin lipidIVa  (periplasm)
   Genes: ECW_m3813

35. Lipa core abundances
   0.375 1' Phosphoethanolamin lipidIVa + 0.625 2 3 2'3' Tetrakis beta hydroxymyristoyl D glucosaminyl 1 6 beta D glucosamine 1 4' bisphosphate -> 2 3 2'3' Tetrakis beta hydroxymyristoyl D glucosaminyl 1 6 beta D glucosamine 1 4' bisphosphate  (periplasm)

36. Lipid IVa core periplasm transport via vector periplasm to extracellular
   periplasmic lipid A binding protein + 2 3 2'3' Tetrakis beta hydroxymyristoyl D glucosaminyl 1 6 beta D glucosamine 1 4' bisphosphate -> 2 3 2'3' Tetrakis beta hydroxymyristoyl D glucosaminyl 1 6 beta D glucosamine 1 4' bisphosphate  (periplasm)
   Genes: (ECW_m3473 and ECW_m4621 and ECW_m4622) or (ECW_m3473 and ECW_m4621 and ECW_m4622 and ECW_m3471)

37. Lipid IVa core transport via vector periplasm to extracellular
   2 3 2'3' Tetrakis beta hydroxymyristoyl D glucosaminyl 1 6 beta D glucosamine 1 4' bisphosphate -> periplasmic lipid A binding protein + 2 3 2'3' Tetrakis beta hydroxymyristoyl D glucosaminyl 1 6 beta D glucosamine 1 4' bisphosphate  (periplasm)
   Genes: ECW_m0054 and ECW_m0695

38. Lipid IVa periplasm transport via vector periplasm to extracellular
   periplasmic lipid A binding protein + 2 3 2'3' Tetrakis beta hydroxymyristoyl D glucosaminyl 1 6 beta D glucosamine 1 4' bisphosphate -> 2 3 2'3' Tetrakis beta hydroxymyristoyl D glucosaminyl 1 6 beta D glucosamine 1 4' bisphosphate  (periplasm)
   Genes: (ECW_m3473 and ECW_m4621 and ECW_m4622) or (ECW_m3473 and ECW_m4621 and ECW_m4622 and ECW_m3471)

39. Lipid A periplasm transport via vector periplasm to extracellular
   periplasmic lipid A binding protein + KDO 2 lipid A -> KDO 2 lipid A  (periplasm)
   Genes: (ECW_m3473 and ECW_m4621 and ECW_m4622) or (ECW_m3473 and ECW_m4621 and ECW_m4622 and ECW_m3471)

40. phosphoethanolamine Lipid A periplasm transport via vector periplasm to extracellular
   periplasmic lipid A binding protein + phosphoethanolamine KDO 2 lipid A -> phosphoethanolamine KDO 2 lipid A  (periplasm)
   Genes: (ECW_m3473 and ECW_m4621 and ECW_m4622) or (ECW_m3473 and ECW_m4621 and ECW_m4622 and ECW_m3471)

41. core oligosaccharide lipid A transport via vector periplasm to extracellular
   periplasmic lipid A binding protein + core oligosaccharide lipid A with abundances -> core oligosaccharide lipid A with abundances  (periplasm)
   Genes: (ECW_m3473 and ECW_m4621 and ECW_m4622) or (ECW_m3473 and ECW_m4621 and ECW_m4622 and ECW_m3471)

42. O6 antigen x4 core oligosaccharide lipid A transport periplasm to extracellular
   periplasmic lipid A binding protein + O6 antigen x4 core oligosaccharide lipid A -> O6 antigen x4 core oligosaccharide lipid A  (periplasm)
   Genes: (ECW_m3473 and ECW_m4621 and ECW_m4622) or (ECW_m3473 and ECW_m4621 and ECW_m4622 and ECW_m3471)

43. enterobacterial common antigen x4 core oligosaccharide lipid A transport periplasm to extracellular
   periplasmic lipid A binding protein + enterobacterial common antigen x4 core oligosaccharide lipid A -> enterobacterial common antigen x4 core oligosaccharide lipid A  (periplasm)
   Genes: (ECW_m3473 and ECW_m4621 and ECW_m4622) or (ECW_m3473 and ECW_m4621 and ECW_m4622 and ECW_m3471)

44. arabinose modified core oligosaccharide lipid A transport via vector periplasm to extracellular
   periplasmic lipid A binding protein + 4 Amino 4 deoxy L arabinose modified core oligosaccharide lipid A -> 4 Amino 4 deoxy L arabinose modified core oligosaccharide lipid A  (periplasm)
   Genes: (ECW_m3473 and ECW_m4621 and ECW_m4622) or (ECW_m3473 and ECW_m4621 and ECW_m4622 and ECW_m3471)

45. cold Lipid A periplasm transport via vector periplasm to extracellular
   periplasmic lipid A binding protein + cold adapted KDO 2 lipid A -> cold adapted KDO 2 lipid A  (periplasm)
   Genes: (ECW_m3473 and ECW_m4621 and ECW_m4622) or (ECW_m3473 and ECW_m4621 and ECW_m4622 and ECW_m3471)

46. phosphoethanolamine transferase c C18 1
   2 3 2'3' Tetrakis beta hydroxymyristoyl D glucosaminyl 1 6 beta D glucosamine 1 4' bisphosphate + phosphatidylethanolamine dioctadec 11 enoyl n C18 1 -> 1 2 Diacyl sn glycerol dioctadec 11 enoyl n C18 1 + 1' Phosphoethanolamin lipidIVa  (periplasm)
   Genes: ECW_m3813

47. core oligosaccharide lipid IVa hexadecanoate transferase n C16 0 extracellular membrane
   H+ + Hexadecanoate n C16 0 + 2 3 2'3' Tetrakis beta hydroxymyristoyl D glucosaminyl 1 6 beta D glucosamine 1 4' bisphosphate -> H2O + Lipid IVa with palmitoyl  (extra_organism)

48. UDP glucosamine 4 epimerase
   UDP N acetyl D glucosamine -> UDP N acetyl D galactosamine  (cytosol)
   Genes: ECW_m2193

49. galactosyltransferase I LPS O6 antigen biosynthesis
   mannosyl mannosyl N acetylglucosamyl undecaprenyl diphosphate + UDP N acetyl D galactosamine -> N acetylgalactosamyl mannosyl mannosyl N acetylglucosamyl undecaprenyl diphosphate + UDP  (cytosol)

50. glucosyltransferase I LPS O16 antigen biosynthesis
   N acetylgalactosamyl mannosyl mannosyl N acetylglucosamyl undecaprenyl diphosphate + UDPglucose -> O6 antigen undecaprenyl diphosphate + UDP  (cytosol)

51. Endotoxin Synthesis myristoyl transferase
   KDO 2 lipid IV A with laurate + Myristoyl ACP n C14 0ACP -> acyl carrier protein + KDO 2 lipid A  (cytosol)
   Genes: ECW_m2030

52. heptosyltransferase I LPS core synthesis
   ADP L glycero D manno heptose + KDO 2 lipid A -> ADP + H+ + heptosyl kdo2 lipidA  (cytosol)
   Genes: ECW_m3899

53. heptosyltransferase II LPS core synthesis
   ADP L glycero D manno heptose + heptosyl kdo2 lipidA -> ADP + H+ + heptosyl heptosyl kdo2 lipidA  (cytosol)
   Genes: ECW_m3898

54. LPS heptose kinase I LPS core synthesis
   ATP + heptosyl heptosyl kdo2 lipidA -> ADP + H+ + phospho heptosyl heptosyl kdo2 lipidA  (cytosol)
   Genes: ECW_m3906

55. heptosyltransferase III LPS core synthesis
   ADP L glycero D manno heptose + phospho heptosyl heptosyl kdo2 lipidA -> ADP + H+ + heptosyl phospho heptosyl heptosyl kdo2 lipidA  (cytosol)
   Genes: ECW_m3908

56. Endotoxin Synthesis lauroyl transferase
   Dodecanoyl ACP n C12 0ACP + KDO 2 lipid IV A with laurate -> acyl carrier protein + KDO 2 lipid A with laurate  (cytosol)
   Genes: ECW_m2030

57. heptosyltransferase I LPS core synthesis
   ADP L glycero D manno heptose + KDO 2 lipid A with laurate -> ADP + H+ + heptosyl kdo2 lipidA with laurate  (cytosol)
   Genes: ECW_m3899

58. heptosyltransferase II LPS core synthesis
   ADP L glycero D manno heptose + heptosyl kdo2 lipidA with laurate -> ADP + H+ + heptosyl heptosyl kdo2 lipidA with laurate  (cytosol)
   Genes: ECW_m3898

59. LPS heptose kinase I LPS core synthesis
   ATP + heptosyl heptosyl kdo2 lipidA with laurate -> ADP + H+ + phospho heptosyl heptosyl kdo2 lipidA with laurate  (cytosol)
   Genes: ECW_m3906

60. heptosyltransferase III LPS core synthesis
   ADP L glycero D manno heptose + phospho heptosyl heptosyl kdo2 lipidA with laurate -> ADP + H+ + heptosyl phospho heptosyl heptosyl kdo2 lipidA with laurate  (cytosol)
   Genes: ECW_m3908

61. Endotoxin Synthesis phosphotransferase n C12 0
   KDO 2 lipid A + 1 2 didodecanoyl sn glycerol 3 phosphate -> 1 2 Diacyl sn glycerol didodecanoyl n C12 0 + KDO 2 lipid A with 1 diphosphate  (periplasm)
   Genes: ECW_m2376

62. Endotoxin Synthesis lipid A Structures
   0.6267 KDO 2 lipid A + 0.05 KDO 2 lipid A with laurate + 0.3133 KDO 2 lipid A with 1 diphosphate -> KDO 2 lipid A  (periplasm)

63. Endotoxin Synthesis phosphotransferase n C14 0
   KDO 2 lipid A + 1 2 ditetradecanoyl sn glycerol 3 phosphate -> 1 2 Diacyl sn glycerol ditetradecanoyl n C14 0 + KDO 2 lipid A with 1 diphosphate  (periplasm)
   Genes: ECW_m2376

64. Endotoxin Synthesis phosphotransferase n C14 1
   KDO 2 lipid A + 1 2 ditetradec 7 enoyl sn glycerol 3 phosphate -> 1 2 Diacyl sn glycerol ditetradec 7 enoyl n C14 1 + KDO 2 lipid A with 1 diphosphate  (periplasm)
   Genes: ECW_m2376

65. Endotoxin Synthesis phosphotransferase n C16 0
   KDO 2 lipid A + 1 2 dihexadecanoyl sn glycerol 3 phosphate -> 1 2 Diacyl sn glycerol dihexadecanoyl n C16 0 + KDO 2 lipid A with 1 diphosphate  (periplasm)
   Genes: ECW_m2376

66. Endotoxin Synthesis phosphotransferase n C16 1
   KDO 2 lipid A + 1 2 dihexadec 9 enoyl sn glycerol 3 phosphate -> 1 2 Diacyl sn glycerol dihexadec 9 enoyl n C16 1 + KDO 2 lipid A with 1 diphosphate  (periplasm)
   Genes: ECW_m2376

67. Endotoxin Synthesis phosphotransferase n C18 0
   KDO 2 lipid A + 1 2 dioctadecanoyl sn glycerol 3 phosphate -> 1 2 Diacyl sn glycerol dioctadecanoyl n C18 0 + KDO 2 lipid A with 1 diphosphate  (periplasm)
   Genes: ECW_m2376

68. Endotoxin Synthesis phosphotransferase n C18 1
   KDO 2 lipid A + 1 2 dioctadec 11 enoyl sn glycerol 3 phosphate -> 1 2 Diacyl sn glycerol dioctadec 11 enoyl n C18 1 + KDO 2 lipid A with 1 diphosphate  (periplasm)
   Genes: ECW_m2376

69. glucosyltransferase I LPS core synthesis
   R1 inner core oligosaccharide lipid A E coli + UDPglucose -> R1 glucosyl inner core oligosaccharide lipid A + H+ + UDP  (cytosol)
   Genes: ECW_m3907

70. glucosyltransferase II LPS R1 core synthesis
   R1 glucosyl glucosyl inner core oligosaccharide lipid A + UDPglucose -> R1 glucosyl glucosyl glucosyl inner core oligosaccharide lipid A + H+ + UDP  (cytosol)

71. glucosyltransferase I LPS core synthesis
   R1 inner core oligosaccharide lipid A E coli with laurate + UDPglucose -> R1 glucosyl inner core oligosaccharide lipid A with laurate + H+ + UDP  (cytosol)
   Genes: ECW_m3907

72. glucosyltransferase II LPS R1 core synthesis
   R1 glucosyl glucosyl inner core oligosaccharide lipid A with laurate + UDPglucose -> R1 glucosyl glucosyl glucosyl inner core oligosaccharide lipid A with laurate + H+ + UDP  (cytosol)

73. Endotoxin Synthesis phosphotransferase n C12 0
   core oligosaccharide lipid A + 1 2 didodecanoyl sn glycerol 3 phosphate -> 1 2 Diacyl sn glycerol didodecanoyl n C12 0 + core oligosaccharide lipid A with 1' diphosphate  (periplasm)
   Genes: ECW_m2376

74. Endotoxin Synthesis lipid A Structures
   0.6267 core oligosaccharide lipid A + 0.05 core oligosaccharide lipid A with laurate + 0.3133 core oligosaccharide lipid A with 1' diphosphate -> core oligosaccharide lipid A with abundances  (periplasm)

75. O6 anitgen x4 ligase periplasm
   core oligosaccharide lipid A with abundances + O6 antigen x4 undecaprenyl diphosphate -> H+ + O6 antigen x4 core oligosaccharide lipid A + Undecaprenyl diphosphate  (periplasm)

76. Endotoxin Synthesis phosphorylase
   KDO 2 lipid A + Undecaprenyl diphosphate -> KDO 2 lipid A with 1 diphosphate + Undecaprenyl phosphate  (periplasm)
   Genes: ECW_m2376

77. Endotoxin Synthesis phosphorylase
   core oligosaccharide lipid A + Undecaprenyl diphosphate -> core oligosaccharide lipid A with 1' diphosphate + Undecaprenyl phosphate  (periplasm)
   Genes: ECW_m2376

78. Endotoxin Synthesis phosphotransferase n C14 0
   core oligosaccharide lipid A + 1 2 ditetradecanoyl sn glycerol 3 phosphate -> 1 2 Diacyl sn glycerol ditetradecanoyl n C14 0 + core oligosaccharide lipid A with 1' diphosphate  (periplasm)
   Genes: ECW_m2376

79. Endotoxin Synthesis phosphotransferase n C14 1
   core oligosaccharide lipid A + 1 2 ditetradec 7 enoyl sn glycerol 3 phosphate -> 1 2 Diacyl sn glycerol ditetradec 7 enoyl n C14 1 + core oligosaccharide lipid A with 1' diphosphate  (periplasm)
   Genes: ECW_m2376

80. Endotoxin Synthesis phosphotransferase n C16 0
   core oligosaccharide lipid A + 1 2 dihexadecanoyl sn glycerol 3 phosphate -> 1 2 Diacyl sn glycerol dihexadecanoyl n C16 0 + core oligosaccharide lipid A with 1' diphosphate  (periplasm)
   Genes: ECW_m2376

81. Endotoxin Synthesis phosphotransferase n C16 1
   core oligosaccharide lipid A + 1 2 dihexadec 9 enoyl sn glycerol 3 phosphate -> 1 2 Diacyl sn glycerol dihexadec 9 enoyl n C16 1 + core oligosaccharide lipid A with 1' diphosphate  (periplasm)
   Genes: ECW_m2376

82. Endotoxin Synthesis phosphotransferase n C18 0
   core oligosaccharide lipid A + 1 2 dioctadecanoyl sn glycerol 3 phosphate -> 1 2 Diacyl sn glycerol dioctadecanoyl n C18 0 + core oligosaccharide lipid A with 1' diphosphate  (periplasm)
   Genes: ECW_m2376

83. Endotoxin Synthesis phosphotransferase n C18 1
   core oligosaccharide lipid A + 1 2 dioctadec 11 enoyl sn glycerol 3 phosphate -> 1 2 Diacyl sn glycerol dioctadec 11 enoyl n C18 1 + core oligosaccharide lipid A with 1' diphosphate  (periplasm)
   Genes: ECW_m2376

84. mannosyltransferase I LPS O6 antigen biosynthesis
   GDP D mannose + Undecaprenyl diphospho N acetyl glucosamine -> GDP + mannosyl N acetylglucosamyl undecaprenyl diphosphate  (cytosol)

85. mannosyltransferase II LPS O6 antigen biosynthesis
   GDP D mannose + mannosyl N acetylglucosamyl undecaprenyl diphosphate -> GDP + mannosyl mannosyl N acetylglucosamyl undecaprenyl diphosphate  (cytosol)

86. O6 antigen polymerase periplasm
   2 O6 antigen undecaprenyl diphosphate -> H+ + O6 antigen x2 undecaprenyl diphosphate + Undecaprenyl diphosphate  (periplasm)
   Genes: ECW_m2187

87. O6 antigen polymerase periplasm
   O6 antigen x2 undecaprenyl diphosphate + O6 antigen undecaprenyl diphosphate -> H+ + O6 antigen x3 undecaprenyl diphosphate + Undecaprenyl diphosphate  (periplasm)
   Genes: ECW_m2187

88. O6 antigen polymerase periplasm
   O6 antigen x3 undecaprenyl diphosphate + O6 antigen undecaprenyl diphosphate -> H+ + O6 antigen x4 undecaprenyl diphosphate + Undecaprenyl diphosphate  (periplasm)
   Genes: ECW_m2187

Genes: ECW_m1519, ECW_m3146, ECW_m4497, ECW_m4079, ECW_m2811, ECW_m0660, ECW_m0737, ECW_m4276, ECW_m3148, ECW_m2595, ECW_m3889, ECW_m0957, ECW_m1821, ECW_m1171, ECW_m4145, ECW_m2530, ECW_m4146, ECW_m0453, ECW_m1814, ECW_m3846, ECW_m4704, ECW_m4705, ECW_m4711, ECW_m4712, ECW_m4710, ECW_m4713, ECW_m4709, ECW_m4708, ECW_m1522, ECW_m1523, ECW_m1524, ECW_m1525, ECW_m1526, ECW_m3473, ECW_m4621, ECW_m4622, ECW_m3471, ECW_m3813, ECW_m0054, ECW_m0695, ECW_m2193, ECW_m2030, ECW_m2376, ECW_m3899, ECW_m3898, ECW_m3906, ECW_m3908, ECW_m3907, ECW_m2187